SRR9274826.asm1 (Gibbons-Lab/2021_microbiome_course_data), a genome-scale metabolic model of an organism or community that the file does not name: subsystems with one or two reactions
The model file names no subsystems; reactions are grouped by the subsystem or pathway that their identifiers have in BiGG, VMH, KEGG or MetaCyc, so a group may be only a fragment of its pathway.

1 2 Propanediol Catabolism
1. R Propane 1 2 diol dehydratase (12PPDRDH)
   (R)-Propane-1,2-diol => H2O + Propanal  (cytosol)

Pantothenate and CoA biosynthesis
1. 2-dehydropantoate formaldehyde-lyase (3-methyl-2-oxobutanoate-forming) (2DHPFALDL), EC 2.1.2.11, 4.1.2.12
   2-Dehydropantoate <=> 3-Methyl-2-oxobutanoate + Formaldehyde  (cytosol)

Ubiquinone and other terpenoid-quinone biosynthesis
1. 2 succinyl 6 hydroxy 2 4 cyclohexadiene 1 carboxylate synthase (2S6HCCi), EC 2.2.1.9, 2.5.1.64, 4.1.1.71, 4.1.3.-, 4.2.99.20
   2-Oxoglutarate + H+ + Isochorismate <=> 2-Succinyl-6-hydroxy-2,4-cyclohexadiene-1-carboxylate + CO2 + Pyruvate  (cytosol)
2. R05611 (OPP)
   All-trans-Heptaprenyl diphosphate + Isopentenyl diphosphate => All-trans-Octaprenyl diphosphate + Diphosphate  (cytosol)

Aromatic Compounds Degradation, B Ketoadipate pathway
1. 3-oxoadipate CoA-transferase (3OADPCOAT), EC 2.8.3.6
   3-Oxoadipate + Succinyl-CoA => 3-Oxoadipyl-CoA + Succinate  (cytosol)

Benzoate degradation
1. 3-oxoadipyl-CoA thiolase (3OXCOAT), EC 2.3.1.16, 2.3.1.174
   CoA + 3-Oxoadipyl-CoA => Acetyl-CoA + Succinyl-CoA  (cytosol)

Urea cycle and metabolism of amino groups
1. 4-Aminobutyraldehyde:NAD+ oxidoreductase (4ABUTD), EC 1.2.1.3
   4-Aminobutanal + H2O + NADP+ <=> 4-Aminobutanoate + 2 H+ + NADPH  (cytosol)
   Genes: k141_54_93

Aromatic Acid Breakdown
1. Aldehyde dehydrogenase  4 hydroxyphenylacetaldehyde  NAD (4HALDD), EC 1.2.1.53
   4-Hydroxyphenylacetaldehyde + H2O + NAD+ <=> 4-Hydroxyphenylacetate + 2 H+ + NADH  (cytosol)
   Genes: k141_54_93

Aminosugars metabolism
1. Phosphoacetylglucosamine mutase (ACGAMPM), EC 5.4.2.3
   N-Acetyl-D-glucosamine 6-phosphate <=> N-Acetyl-D-glucosamine 1-phosphate  (cytosol)
   Genes: k141_54_23

Selenoamino acid metabolism
1. O3-Acetyl-L-serine acetate-lyase (adding hydrogen sulfide), cytosol (ACSERL), EC 2.5.1.47
   O-Acetyl-L-serine + Selenide => Acetate + Selenocysteine  (cytosol)
   Genes: k141_54_54
2. Selenocysteine lyase (nadph) (SELCYSLY3)
   NADPH + Selenocysteine => L-Alanine + NADP+ + Selenide  (cytosol)
   Genes: k141_60_71

Alternate Carbon, Butanediol Metabolism
1. Acetoin dehydrogenase (ACTD2)
   R Acetoin + CoA + NAD+ => Acetaldehyde + Acetyl-CoA + H+ + NADH  (cytosol)
   Genes: k141_60_106

Pyruvate Met
1. Acylphosphatase (2) (ACYP_2), EC 3.6.1.7
   Acetyl phosphate + H2O => Acetate + H+ + Phosphate  (cytosol)
   Genes: k141_51_3

aminophosphonate metabolism
1. 2 aminoethylphosphonate pyruvate transaminase (AEPPYRTA), EC 2.6.1.37
   2-Aminoethylphosphonate + Pyruvate => Phosphonoacetaldehyde + L-Alanine + H+  (cytosol)

Coenzymes and prosthetic groups
1. 4 amino 5 hydroxymethyl 2 methylpyrimidine synthetase (AHMMPS_1)
   5-amino-1-(5-phospho-D-ribosyl)imidazole + H2O => 4-Amino-5-hydroxymethyl-2-methylpyrimidine + Glycolaldehyde + 0.5 O2 + Phosphate  (cytosol)
   Genes: k141_26_145

Amino acid metabolism: Cysteine and Methionine metabolism
1. O-aceytlhomoserine thiol lyase (AHSERL2_1)
   O Acetyl L homoserine + Hydrogen sulfide => Acetate + L-Homocysteine + H+  (cytosol)
   Genes: k141_25_10

IMP Biosynthesis
1. Phosphoribosylaminoimidazole carboxylase (AIRCr), EC 4.1.1.21
   5-amino-1-(5-phospho-D-ribosyl)imidazole + CO2 <=> 5-amino-1-(5-phospho-D-ribosyl)imidazole-4-carboxylate + H+  (cytosol)
   Genes: k141_54_87 or k141_54_88 or (k141_54_87 and k141_54_88)

Stickland Reaction
1. Branched-chain-amino-acid transaminase (ILETA2)
   (S)-3-Methyl-2-oxopentanoate + L-Glutamate <=> 2-Oxoglutarate + L-Isoleucine  (cytosol)
   Genes: k141_60_88
2. D-alanine transaminase (ALATA_D), EC 2.6.1.21
   2-Oxoglutarate + D-Alanine <=> D-Glutamate + Pyruvate  (cytosol)
   Genes: k141_51_133

Glycerolipid metabolism
1. Alcohol dehydrogenase  glycerol  NADP (ALCD19y), EC 1.1.1.2, 1.1.1.21, 1.1.1.372, 1.1.1.72
   D-Glyceraldehyde + H+ + NADPH <=> Glycerol + NADP+  (cytosol)
   Genes: k141_33_7 or k141_47_154 or k141_47_63 or k141_51_1 or k141_54_105 or k141_66_31
2. D-Glyceraldehyde dehydrogenase (GLYALDDr), EC 1.2.1.3
   D-Glyceraldehyde + H2O + NAD+ => (R)-Glycerate + 2 H+ + NADH  (cytosol)
   Genes: k141_54_93

Lysine degradation
1. ALDH_1
   H2O + (S)-Methylmalonate semialdehyde + NAD+ <=> 2 H+ + Methylmalonate + NADH  (cytosol)
2. GCDH
   Glutaryl-CoA mitochondria <=> Crotonoyl-CoA + CO2 + H+  (cytosol)

Other Amino Acid Metabolism
1. Amidase (AMID4), EC 3.5.1.4
   Acetamide + H2O => Acetate + Ammonium  (cytosol)
   Genes: k141_36_10 or k141_46_62
2. Choline dehydrogenase (CHOLD), EC 1.1.1.1
   Choline + NAD+ => Betaine aldehyde + H+ + NADH  (cytosol)
   Genes: k141_47_154 or k141_47_63

Ubiquinone Biosynthesis
1. S-adenosylmethione:2-demthylmenaquinone methyltransferase (menaquinone 8) (AMMQT8)
   2-Demethylmenaquinone 8 + S-Adenosyl-L-methionine + H+ => S-Adenosyl-L-homocysteine + Menaquinol 8  (cytosol)

Phenylalanine, tyrosine and tryptophan biosynthesis
1. Anthranilate synthase 2 (ANS2), EC 4.1.3.27
   Chorismate + Ammonium => Anthranilate + H2O + H+ + Pyruvate  (cytosol)
   Genes: k141_21_8 or k141_7_20 or (k141_21_8 and k141_7_20)

beta-Alanine metabolism
1. B alanine pyruvate aminotransferase (APATr), EC 2.6.1.18
   Beta-Alanine + Pyruvate <=> L-Alanine + Malonate semialdehyde  (cytosol)
   Genes: k141_40_19

Cofactor and Prosthetic Group Biosynthesis, Pantothenate and CoA Biosynthesis
1. ATP:pantetheine-4'-phosphate adenylyltransferase (APPAT), EC 2.7.7.3
   ATP + H+ + Pantetheine 4'-phosphate => Dephospho-CoA + Diphosphate  (cytosol)
   Genes: k141_39_43

Alternate Carbon and Nitrogen source, Dipeptide Metabolism
1. Beta Alaninamide amidohydrolase (BALAMDAH)
   Beta Alaninamide + H2O => Beta-Alanine + Ammonium  (cytosol)
   Genes: k141_36_10

Cell Envelope Biosynthesis, Cellulose Metabolism
1. Beta glucosidase  periplasmic (BGLApp)
   Cellobiose + H2O => 2 D-Glucose  (periplasm)
   Genes: k141_45_30

Other function
1. Choline dehydrogenase  FAD dependent (CHOLD2), EC 1.1.99.1
   Choline + FAD => Betaine aldehyde + FADH2  (cytosol)
   Genes: k141_47_32

Carbon metabolism
1. MNXR26399 (COCO2)
   Carbon monoxide + 2 Oxidized ferredoxin + H2O <=> CO2 + 2 Reduced ferredoxin + 2 H+  (cytosol)

Alternate Carbon and Nitrogen source, Ectoine Metabolism
1. DABA aminotransferase (DABAAT2)
   L-2,4-Diaminobutanoate + 2-Oxoglutarate + H+ <=> L-Aspartate 4-semialdehyde + L-Glutamate  (cytosol)
   Genes: k141_40_19

One carbon pool by folate
1. Dihydrofolate reductase (NAD+) (DHFR2i), EC 1.5.1.3
   7,8-Dihydrofolate + H+ + NADH => NAD+ + 5,6,7,8-Tetrahydrofolate  (cytosol)
   Genes: k141_47_71
2. Glycine cleavage complex (GCCb), EC 2.1.2.10
   S Aminomethyldihydrolipoylprotein CH6NS2X + 5,6,7,8-Tetrahydrofolate => Dihydrolipolprotein H2S2X + 5,10-Methylenetetrahydrofolate + Ammonium  (cytosol)

Pyrimidine catabolism
1. Dihydropyrimidinase (5,6-dihydrouracil) (DHPM1), EC 3.5.2.2
   5,6-dihydrouracil + H2O => N-Carbamoyl-beta-alanine + H+  (cytosol)
2. Dihydrouracil dehydrogenase (NADP) (DURAD), EC 1.3.1.2
   5,6-dihydrouracil + NADP+ <=> H+ + NADPH + Uracil  (cytosol)
   Genes: k141_33_24 or (k141_33_24 and k141_46_193)

Alternate Carbon, Ascorbate and Aldarate Metabolism
1. 2 5 diketo D gluconate reductase (DKGLCNR3)
   2,5-diketo-D-gluconate + H+ + NADPH => 2-Dehydro-D-gluconate + NADP+  (cytosol)
   Genes: k141_51_1
2. Glucoronate dehydrogenase (GLCURDH)
   D-Glucuronate + H2O + NAD+ <=> D-Glucarate + 2 H+ + NADH  (cytosol)

Alternate Carbon and Nitrogen source, D Amino acids Metabolism
1. Methionine racemase (DLMETR)
   L-Methionine <=> D-Methionine  (cytosol)

NAD Metabolism
1. Deamino-NAD+ nucleotidohydrolase (DNADDP), EC 3.6.1.22, 3.6.1.9
   Deamino-NAD+ + H2O => AMP + 2 H+ + Nicotinate D-ribonucleotide  (cytosol)
   Genes: k141_58_18
2. Nicotinate-mononucleotide adenylyltransferase (NADS2), EC 6.3.5.1
   ATP + Deamino-NAD+ + L-Glutamine + H2O => AMP + L-Glutamate + H+ + NAD+ + Diphosphate  (cytosol)
   Genes: k141_52_14

Methionine Salvage
1. Enolase-phosphatase E1 (ENOPH), EC 3.1.3.77
   2,3-diketo-5-methylthio-1-phosphopentane + H2O => 1,2-Dihydroxy-5-(methylthio)pent-1-en-3-one + Phosphate  (cytosol)

Membrane bioenergetics
1. FMN reductase  NADPH dependent (FMNRy)
   FMN C17H19N4O9P + H+ + NADPH => Flavin mononucleotide reduced C17H21N4O9P + NADP+  (cytosol)

Cholesterol metabolism
1. Farnesyltranstransferase (FRTT), EC 2.5.1.29
   Farnesyl diphosphate + Isopentenyl diphosphate => Geranylgeranyl diphosphate + Diphosphate  (cytosol)
   Genes: k141_26_131 or k141_51_128
2. Hydroxymethylglutaryl CoA synthase (HMGCOAS), EC 2.3.3.10
   Acetoacetyl-CoA + Acetyl-CoA + H2O => CoA + H+ + Hydroxymethylglutaryl CoA  (cytosol)

Energy Production and Conversion
1. Glyceraldehyde-3-phosphate dehydrogenase (GAPD_1)
   Glyceraldehyde 3-phosphate + NAD+ + Phosphate => 3-Phospho-D-glyceroyl phosphate + NADH + H+  (cytosol)
   Genes: k141_51_64

Glucan Metabolism
1. Glucan hydrolysis by beta-1,4- and beta-1,3 glucosidase (GLS)
   Beta-1,3/1,4-glucan (Barley, n=4, Glc beta1->3,4 Glc) + 3 H2O => 4 D-Glucose  (cytosol)
   Genes: k141_45_30 or k141_45_52
2. Glucan hydrolysis by beta-1,4- and beta-1,3 glucosidase (GLS2)
   Beta-1,3/1,4-glucan (Barley, n=6, Glc beta1->3,4 Glc) + 5 H2O => 6 D-Glucose  (cytosol)
   Genes: k141_45_30 or k141_45_52

Glutathione metabolism
1. Glutathione peridoxase (GTHPi), EC 1.11.1.9
   2 Reduced glutathione + Hydrogen peroxide => Oxidized glutathione + 2 H2O  (cytosol)
   Genes: k141_40_12

Hydrogen production
1. Bidirectional [NiFe] Hydrogenase (H2ASE_syn), EC 1.12.1.3, 1.12.1.5
   H+ + NADPH <=> Hydrogen + NADP+  (cytosol)

Phenylacetyl-CoA pathway
1. 3-hydroxyadipyl-CoA dehydrogenase (HADPCOADH)
   (3S)-3-Hydroxyadipyl-CoA => Hydrogen + 3-Oxoadipyl-CoA  (cytosol)
   Genes: k141_26_91

Sulfite metabolism
1. 3-Mercaptopyruvate:Cyanide Sulfurtransferase (HMR_6515)
   Mercaptopyruvate + Sulfite => Pyruvate + Thiosulfate  (cytosol)

Citrate cycle (TCA cycle)
1. Isocitrate dehydrogenase (NAD) (ICDHx), EC 1.1.1.286, 1.1.1.41
   Isocitrate + NAD+ <=> 2-Oxoglutarate + CO2 + NADH  (cytosol)
   Genes: k141_58_14

Fatty acid elongation
1. B-ketoacyl synthetase (palmitate, n-C16:0) (KAS8), EC 2.3.1.41, 2.3.1.85
   Acetyl-CoA + 20 H+ + 7 Malonyl CoA + 14 NADPH => 7 CO2 + 8 CoA + 6 H2O + Hexadecanoate (n-C16:0) + 14 NADP+  (cytosol)
   Genes: k141_46_157

L-alpha-aminoadipic acid (L-AAA) biosynthesis
1. R00457 (LAT)
   2-Oxoglutarate + L-Lysine <=> L 2 Aminoadipate 6 semialdehyde + L-Glutamate  (cytosol)

Laminarine Metabolism
1. Laminaribiase (LMN2)
   H2O + Laminaribiose => 2 D-Glucose  (cytosol)
   Genes: k141_45_30 or k141_45_52

Mannan Metabolism
1. Mannase (MANA2)
   H2O + Mannotriose (beta-1,4) => D-Mannose + Mannobiose (beta-1,4)  (cytosol)
2. Mannase (MANA1)
   H2O + Mannobiose (beta-1,4) => 2 D-Mannose  (cytosol)

Terpenoid backbone biosynthesis
1. MECDPDH4E
   2-C-methyl-D-erythritol 2,4-cyclodiphosphate + Reduced ferredoxin + H+ <=> Oxidized ferredoxin + 1-hydroxy-2-methyl-2-(E)-butenyl 4-diphosphate + H2O  (cytosol)
   Genes: k141_26_128
2. 2C-methyl-D-erythritol 2,4 cyclodiphosphate dehydratase (MECDPDH_syn)
   2-C-methyl-D-erythritol 2,4-cyclodiphosphate + NADPH => 1-hydroxy-2-methyl-2-(E)-butenyl 4-diphosphate + H2O + NADP+  (cytosol)
   Genes: k141_26_128

Inositol phosphate metabolism
1. 1D-myo-inositol-3-phosphate lyase (isomerizing) (MI3PS), EC 5.5.1.4
   D-Glucose 6-phosphate <=> 1D-myo-Inositol 3-phosphate  (cytosol)
2. 1D-myo-Inositol 3-phosphate phosphohydrolase (MI3PP), EC 3.1.3.25
   H2O + 1D-myo-Inositol 3-phosphate => Myo-Inositol + Phosphate  (cytosol)
   Genes: k141_26_14

Propanoate metabolism
1. (S)-Methylmalonate semialdehyde:NAD+ oxidoreductase (CoA-propanoylating) (MMTSAO), EC 1.2.1.27
   CoA + (S)-Methylmalonate semialdehyde + NAD+ => CO2 + NADH + Propanoyl-CoA  (cytosol)
2. Propionyl-CoA carboxylase (PPCOAC), EC 6.4.1.3
   ATP + Bicarbonate + Propanoyl-CoA => ADP + H+ + (S)-Methylmalonyl-CoA + Phosphate  (cytosol)
   Genes: k141_32_8 or (k141_32_7 and k141_32_8)

Mannitol Metabolism
1. Mannitol dehydrogenase (fructose) (MNLDH2), EC 1.1.1.11, 1.1.1.67
   D-Mannitol + NAD+ => D-Fructose + H+ + NADH  (cytosol)
   Genes: k141_47_162
2. Mannitol dehydrogenase (MNLDHr), EC 1.1.1.255
   D-Mannitol + NAD+ <=> H+ + D-Mannose + NADH  (cytosol)
   Genes: k141_47_162

Sulfur metabolism
1. Metanesulfonate reductase  NADPH2 (MSULR), EC 1.8.2.2
   Methanethiol + 3 H2O + 3 NADP+ <=> 4 H+ + Methanesulfonate + 3 NADPH  (cytosol)
2. PAPSSH, EC 3.6.2.2
   2 H+ + Adenosine 3',5'-bisphosphate + Sulfate <=> H2O + 3'-Phosphoadenylyl sulfate  (cytosol)

Channel-type facilitator
1. Nitrite transport, extracellular (NARK)
   Nitrite [cytosol] <=> Nitrite [extracellular space]
2. Cation Diffusion Facilitator (Cdf) Tcdb:2.A.4.2.3 (r2465_1)
   Zinc [extracellular space] => Zinc [cytosol]
   Genes: k141_45_42 or k141_51_150

Other
1. Ammomnium proton dissociation (NH3c)
   H+ + Ammonia <=> Ammonium  (cytosol)
   Genes: none (spontaneous)

NO3 transport
1. Nitrate transport, extracellular (NO3t)
   Nitrate [extracellular space] <=> Nitrate [cytosol]

Biomass and maintenance functions
1. Nucleoside-triphosphatase (ATP) (NTP1), EC 3.6.1.15, 3.6.1.3, 3.6.1.5, 3.6.1.8, 3.6.3.1, 3.6.3.10, 3.6.3.11, 3.6.3.12, 3.6.3.14, 3.6.3.15, 3.6.3.16, 3.6.3.17, 3.6.3.18, 3.6.3.19, 3.6.3.2, 3.6.3.20, 3.6.3.21, 3.6.3.22, 3.6.3.23, 3.6.3.24, 3.6.3.25, 3.6.3.26, 3.6.3.27, 3.6.3.28, 3.6.3.29, 3.6.3.3, 3.6.3.30, 3.6.3.31, 3.6.3.32, 3.6.3.33, 3.6.3.34, 3.6.3.35, 3.6.3.36, 3.6.3.37, 3.6.3.38, 3.6.3.39, 3.6.3.4, 3.6.3.40, 3.6.3.41, 3.6.3.42, 3.6.3.43, 3.6.3.44, 3.6.3.46, 3.6.3.47, 3.6.3.48, 3.6.3.49, 3.6.3.5, 3.6.3.50, 3.6.3.51, 3.6.3.52, 3.6.3.53, 3.6.3.54, 3.6.3.6, 3.6.3.7, 3.6.3.8, 3.6.3.9, 3.6.4.1, 3.6.4.10, 3.6.4.11, 3.6.4.12, 3.6.4.13, 3.6.4.2, 3.6.4.3, 3.6.4.4, 3.6.4.5, 3.6.4.6, 3.6.4.7, 3.6.4.8, 3.6.4.9
   ATP + H2O => ADP + H+ + Phosphate  (cytosol)
   Genes: k141_46_164
2. ATP maintenance requirement (ATPM), EC 3.6.1.15, 3.6.1.3, 3.6.1.5
   ATP + H2O => ADP + H+ + Phosphate  (cytosol)

Nitrite metabolism
1. NTRARz
   Nitrate + Reduced thioredoxin => H2O + Nitrite + Oxidized thioredoxin  (cytosol)
   Genes: k141_40_12

ORN transport
1. Ornithine transport via ABC system (ORNabc), EC 3.6.3.21
   ATP [cytosol] + H2O [cytosol] + Ornithine [extracellular space] => ADP [cytosol] + H+ [cytosol] + Ornithine [cytosol] + Phosphate [cytosol]
   Genes: k141_26_108

Vitamin B6 metabolism
1. P52O
   2-Oxoglutarate + Pyridoxamine 5'-phosphate => D-Glutamate + Pyridoxal 5'-phosphate  (cytosol)
2. Pyridoxine:NADP+ 4-oxidoreductase (PYDXOR), EC 1.1.1.65
   H+ + NADPH + Pyridoxal => NADP+ + Pyridoxine  (cytosol)
   Genes: k141_39_45

TCA cycle
1. Pyruvate carboxylase (PC), EC 6.4.1.1
   ATP + Bicarbonate + Pyruvate => ADP + H+ + Oxaloacetate + Phosphate  (cytosol)
   Genes: k141_32_7
2. Pyruvate dehydrogenase (dihydrolipoamide dehydrogenase) reversible (PDHcr), EC 1.8.1.4
   Dihydrolipoamide + NAD+ => H+ + Lipoamide + NADH  (cytosol)
   Genes: k141_18_29 or k141_47_108

Gluconeogenesis
1. Pyruvate dehydrogenase (lipoamide) (PDHa), EC 1.2.4.1
   H+ + Lipoamide + Pyruvate => S-Acetyldihydrolipoamide + CO2  (cytosol)
   Genes: k141_47_108
2. Pyruvate dehydrogenase (dihydrolipoamide) reversible (PDHbr), EC 2.3.1.12, 2.3.1.168
   S-Acetyldihydrolipoamide + CoA <=> Acetyl-CoA + Dihydrolipoamide  (cytosol)

Phenylalanine metabolism
1. Phenethylamine oxidase (PEAMNO), EC 1.4.3.21, 1.4.3.22, 1.4.3.4, 1.4.3.6
   H2O + O2 + Phenethylamine => Hydrogen peroxide + Ammonium + Phenylacetaldehyde  (cytosol)

Aromatic Compounds Degradation, Phenylacetyl CoA Catabolom
1. Phenethylamine pqq  oxidoreductase  deaminating (PEAMNO2pp)
   H2O + Phenethylamine + Pyrroloquinoline-quinone => Ammonium + Phenylacetaldehyde + Reduced pyrroloquinoline-quinone  (periplasm)

Pyruvate metabolism/TCA Reactions
1. Phosphoenolpyruvate carboxylase (PEPC)
   Bicarbonate + Phosphoenolpyruvate => Oxaloacetate + Phosphate  (cytosol)
   Genes: k141_7_34

Phosphonate and phosphate metabolism
1. PHHL2
   Phosphonoacetaldehyde + H2O + H+ + NAD+ => NADH + Phosphonoacetate  (cytosol)
   Genes: k141_54_93
2. PHHL
   H2O + Phosphonoacetate <=> Acetate + 3 H+ + Phosphate  (cytosol)

Calvin cycle/Pentose phosphate pathway
1. Phosphoketolase (fructose-6-phosphate utilizing) (PKETF)
   D-Fructose 6-phosphate + Phosphate => Acetyl phosphate + D-Erythrose 4-phosphate + H2O  (cytosol)
   Genes: k141_52_21

Inorganic polyphosphates metabolism
1. Polyphosphate utilization  GDP dependent (PPK50_B)
   47 GDP + Polyphosphate 50 => 47 GTP + Inorganic triphosphate  (cytosol)
   Genes: k141_22_15
2. Polyphosphate kinase  PolyP synthesis (PPK50r)
   47 ATP + Inorganic triphosphate <=> 47 ADP + Polyphosphate 50  (cytosol)
   Genes: k141_22_15

Translation
1. Pseudouridylate synthase (PSUDS)
   Alpha-D-Ribose 5-phosphate + Uracil => H2O + Pseudouridine 5 phosphate  (cytosol)
   Genes: k141_26_154 or k141_54_36

Raffinose Metabolism
1. Raffinose hydrolyzing enzyme (RAFH), EC 3.2.1.26
   H2O + Raffinose => D-Fructose + Melibiose  (cytosol)
   Genes: k141_26_135

Alternate Carbon source
1. Raffinose hydrolase (RAFHpp), EC 3.2.1.26
   H2O + Raffinose => D-Fructose + Melibiose  (periplasm)
   Genes: k141_26_135

Oxidoreduction of electron transfer metabolites
1. Succinyl-coA reductase (NADPH) (SSCOARy), EC 1.2.1.76
   H+ + NADPH + Succinyl-CoA <=> CoA + NADP+ + Succinic semialdehyde  (cytosol)
   Genes: k141_47_154

Thiamin Biosynthesis
1. THZSN
   L-Cysteine + 1-deoxy-D-xylulose + L-Tyrosine => 4-Hydroxy-benzyl alcohol + 4-Methyl-5-(2-hydroxyethyl)-thiazole + CO2 + H2O + 2 H+ + Ammonium + Pyruvate  (cytosol)
   Genes: k141_18_49

Aminosugar metabolism
1. UDP-N-acetyl-D-glucosamine 2-epimerase (Hydrolysis) (UAG2EMA), EC 3.2.1.183, 5.1.3.14, 5.1.3.7
   H2O + UDP-N-acetyl-D-glucosamine <=> N-Acetyl-D-mannosamine + H+ + UDP  (cytosol)
   Genes: k141_47_19
2. UDP-N-acetylglucosamine 4-epimerase (UAG4Ei), EC 5.1.3.2, 5.1.3.7
   UDP-N-acetyl-D-glucosamine <=> UDP-N-acetyl-D-galactosamine  (cytosol)
   Genes: k141_47_92

Peptidoglycan Metabolism
1. UDP-N-acetylglucosamine-N-acetylmuramyl-(pentapeptide)pyrophosphoryl-undecaprenol N-acetylglucosamine transferase (UAGPT2), EC 2.4.1.227
   Undecaprenyl-diphospho-N-acetylmuramoyl-L-alanyl-gamma-D-glutamyl-L-lysyl-D-alanyl-D-alanine + UDP-N-acetyl-D-glucosamine => H+ + Undecaprenyl-diphospho-N-acetylmuramoyl-(N-acetylglucosamine)-L-alanyl-gamma-D-glutamyl-L-lysyl-D-alanyl-D-alanine + UDP  (cytosol)
   Genes: k141_51_33